1196181.4 (emmamglass/PATHGENN): Fatty acid elongation
Organism: Listeria monocytogenes serotype 1/2a str. 04-5457
9 reactions and 3 genes.
The model file names no subsystems; reactions are grouped by the subsystem or pathway that their identifiers have in BiGG, VMH, KEGG or MetaCyc, so a group may be only a fragment of its pathway.
Gene identifiers with a prefix, such as lmn:LM5578_1555, appear to be sequence matches in KEGG and can belong to other species.

- Acetyl-CoA + Butyryl-CoA <=> 3-Oxohexanoyl-CoA + CoA in the cytosol. Acetyl-Coa C-Acyltransferase, Putative / 3-Ketoacyl-Coa Thiolase, Putative (EC 2.3.1.16, 2.3.1.9), encoded by lmn:LM5578_1555.
- (S)-Hydroxyoctanoyl-CoA <=> (2E)-Octenoyl-CoA + H2O in the cytosol. Enoyl-Coa Hydratase (C8:0) (EC 4.2.1.17, 4.2.1.74), encoded by dex:HWD60_13890.
- (S)-Hydroxyhexanoyl-CoA <=> (2E)-Hexenoyl-CoA + H2O in the cytosol. Enoyl-Coa Hydratase (C6:0) (EC 4.2.1.-, 4.2.1.17, 4.2.1.74), encoded by dex:HWD60_13890.
- (S)-3-Hydroxytetradecanoyl-CoA <=> (2E)-Tetradecenoyl-CoA + H2O in the cytosol. Enoyl-Coa Hydratase (C14:0) (EC 4.2.1.17, 4.2.1.74), encoded by dex:HWD60_13890.
- (S)-3-Hydroxydodecanoyl-CoA <=> (2E)-Dodecenoyl-CoA + H2O in the cytosol. Enoyl-Coa Hydratase (C12:0) (EC 4.2.1.17, 4.2.1.74), encoded by dex:HWD60_13890.
- (S)-Hydroxydecanoyl-CoA <=> (2E)-Decenoyl-CoA + H2O in the cytosol. Enoyl-Coa Hydratase (C10:0) (EC 4.2.1.17, 4.2.1.74), encoded by dex:HWD60_13890.
- (S)-3-Hydroxyacyl-CoA <=> trans-2-Enoyl-CoA + H2O in the cytosol. (3S)-3-Hydroxyacyl-CoA hydro-lyase (EC 4.2.1.-, 4.2.1.134, 4.2.1.17), encoded by dex:HWD60_13890.
- (S)-3-Hydroxyhexadecanoyl-CoA <=> (2E)-Hexadecenoyl-CoA + H2O in the cytosol. Enoyl-Coa Hydratase (C16:0) (EC 4.2.1.17, 4.2.1.74), encoded by dex:HWD60_13890.
- H2O + Palmitoyl-CoA => CoA + H+ + Palmitate in the cytosol. Palmitoyl-Coa Deacylase (EC 3.1.2.2, 3.1.2.22), encoded by vbc:C5Q97_20690.